(-)-dehydrodiconiferyl alcohol degradation in an organism or community that the file does not name
Subsystem of GCA_900475675.1 (dienerlab/2026_strain_course), a genome-scale metabolic model of an organism or community that the file does not name. It holds 5 reactions and 3 genes.

1. Benzaldehyde:NAD+ oxidoreductase (rxn01032_c0), EC 1.2.1.28
   H2O + NAD + Benzaldehyde ⇌ 2 H+ + NADH + Benzoate  (cytosol)
   Genes: LS483403_1_545
   KEGG R01419, R01486; MetaNetX MNXR96365

2. Gentisate aldehyde:NAD+ oxidoreductase (rxn01918_c0), EC 1.2.1.29
   H2O + NAD + Gentisate aldehyde ⇌ 2 H+ + NADH + Gentisate  (cytosol)
   Genes: LS483403_1_545
   KEGG R02655; MetaNetX MNXR105348

3. 4-Hydroxyphenylacetaldehyde:NAD+ oxidoreductase (rxn01943_c0), EC 1.2.1.5
   H2O + NAD + 4-Hydroxyphenylacetaldehyde ⇌ 2 H+ + NADH + 4-Hydroxyphenylacetate  (cytosol)
   Genes: LS483403_1_545
   MetaNetX MNXR95004

4. 3,4-Dihydroxyphenylacetaldehyde:NAD+ oxidoreductase (rxn02364_c0), EC 1.2.1.3
   H2O + NAD + Protocatechuatealdehyde ⇌ 2 H+ + NADH + Homoprotocatechuate  (cytosol)
   Genes: LS483403_1_204 or LS483403_1_545 or LS483403_1_648
   KEGG R03300; MetaNetX MNXR94831

5. p-cumic aldehyde:NAD+ oxidoreductase (rxn03550_c0), EC 1.2.1.29
   H2O + NAD + Cuminaldehyde ⇌ 2 H+ + NADH + p-Cumate  (cytosol)
   Genes: LS483403_1_545
   KEGG R05235; MetaNetX MNXR109411